Exchange and demand reactions in an organism or community that the file does not name
Subsystem of SRR22360844_bin.10 (ParkinsonLab/Chicken_microbiome), a genome-scale metabolic model of an organism or community that the file does not name. It holds 82 reactions.

Boundary reactions, extracellular space, both ways: Mn2+; Zn2+; Ca2+; Na+; K+; Mg; Urea; Phosphorus; Cl-; Cu2+; Fe2+; fe3; Co2+; L-Lysine; L-Threonine; L-Methionine; L-Cysteine; L-Tryptophan; L-Isoleucine; L-Valine; L-Leucine; L-Phenylalanine; L-Tyrosine; L-Histidine; L-Arginine; L-Glutamate; Glycine; L-Serine; L-Proline; ocdca; Thiamin; Riboflavin; PAN; Choline; Sulfate; Sucrose; Glycerol; Maltoundecaose.

Boundary reactions, extracellular space, leaves the system: Cd2+; H+; H2O; NH3; CO2; O2; 5-Methylthio-D-ribose; Acetate; Propionate; (R)-1,2-Propanediol; 1,2-Propanediol; Acetaldehyde; HCN; DMSO; Methyl sulfide; Ethanol; Formaldehyde; D-Glyceraldehyde; H2O2; H2S; H2; indol; Molybdate; Nitrous oxide; NO; Propanal; (CH3)3NO; MTTL; Methane; CO; Methanol; N2; hn; n-Butanol; Acetone; 1,3-Propanediol; D-Glucose; Citrate; Succinate; Cadaverine; Maltose; L-Aspartate.

Boundary reactions, cytosol, leaves the system: p-Cresol; Biomass.